One subsystem of 518636.100 (emmamglass/ProbioticsAndWomensHealth), a genome-scale metabolic model of [Clostridium] asparagiforme DSM 15981: 44 reactions and 46 genes.
The model file names no subsystems; reactions are grouped by the subsystem or pathway that their identifiers have in BiGG, VMH, KEGG or MetaCyc, so a group may be only a fragment of its pathway.
Identifiers like gfe:Gferi_15890 are KEGG genes, often of other species, which seem to stand in for this genome's matching genes.

1. Atp:Cob(I)Alamin Co-Beta-Adenosyltransferase, EC 2.5.1.17
   ATP + Cbl <=> Calomide + Triphosphate  (cytosol)
   Genes: gfe:Gferi_15890 or lacy:A4V08_34245 or cso:CLS_37940 or drm:Dred_1300

2. Cobs, EC 2.7.8.26
   Adenosylcobinamide-GDP + alpha-Ribazole <=> H+ + GMP + Calomide  (cytosol)
   Genes: lacy:A4V08_33985

3. ATP:cobinamide Cobeta-adenosyltransferase, EC 2.5.1.17
   Cobinamide + ATP <=> Triphosphate + Adenosyl cobinamide  (cytosol)
   Genes: lacy:A4V08_34245 or cso:CLS_37940

4. ATP:cob(I)yrinic acid-a,c-diamide Cobeta-adenosyltransferase, EC 2.5.1.17
   Cob(I)yrinate diamide + ATP <=> Adenosyl cobyrinate diamide + Triphosphate  (cytosol)
   Genes: lacy:A4V08_34245 or cso:CLS_37940

5. adenosylcobyric acid synthase (glutamine-hydrolysing), EC 6.3.5.10
   4 H2O + 4 ATP + 4 L-Glutamine + Adenosyl cobyrinate diamide <=> Adenosylcobyric acid + 4 ADP + 4 Phosphate + 4 L-Glutamate + 4 H+  (cytosol)
   Genes: lacy:A4V08_34005

6. Cobyrinate:L-Glutamine Amido-Ligase (Adp-Forming), EC 6.3.5.11
   2 H2O + 2 ATP + 2 L-Glutamine + Cobyrinate <=> Cob(II)yrinate diamide + 2 ADP + 2 Phosphate + 2 L-Glutamate + 2 H+  (cytosol)
   Genes: lacy:A4V08_33970

7. rxn06887, EC 6.3.5.9
   2 H2O + 2 ATP + 2 L-Glutamine + Hydrogenobyrinate <=> Hydrogenobyrinate diamide + 2 ADP + 2 Phosphate + 2 L-Glutamate + 2 H+  (cytosol)
   Genes: lacy:A4V08_33970

8. Hydrogenobyrinic-Acid-A,C-Diamide:Cobalt Cobalt-Ligase (Adp-Forming), EC 6.6.1.2
   H2O + ATP + Co2+ + Hydrogenobyrinate diamide <=> ADP + Phosphate + 5 H+ + Cob(II)yrinate diamide  (cytosol)
   Genes: aja:AJAP_07400

9. Adenosylcobinamide-Phosphate Synthase, EC 6.3.1.10
   (R)-1-Aminopropan-2-yl phosphate + Adenosylcobyric acid + ATP <=> Adenosyl cobinamide phosphate + ADP + Phosphate + H+  (cytosol)
   Genes: cbol:CGC65_12865

10. rxn04413, EC 2.7.1.156
   GTP + Adenosyl cobinamide <=> GDP + H+ + Adenosyl cobinamide phosphate  (cytosol)
   Genes: adg:Adeg_1704 or lacy:A4V08_33990 or cbol:CGC65_12850

11. Adenosyl cobinamide phosphate guanyltransferase, EC 2.7.7.62
   GTP + Adenosyl cobinamide phosphate <=> Adenosylcobinamide-GDP + PPi  (cytosol)
   Genes: adg:Adeg_1704 or lacy:A4V08_33990 or cbol:CGC65_12850

12. Adenosyl cobinamide kinase, EC 2.7.1.156
   Adenosyl cobinamide + ATP <=> Adenosyl cobinamide phosphate + ADP + H+  (cytosol)
   Genes: adg:Adeg_1704 or lacy:A4V08_33990 or cbol:CGC65_12850

13. adenosylcobyric acid:(R)-1-aminopropan-2-ol ligase (ADP-forming), EC 6.3.1.10
   1-Aminopropan-2-ol + ATP + Adenosylcobyric acid <=> Adenosyl cobinamide + ADP + Phosphate + H+  (cytosol)
   Genes: cbol:CGC65_12865

14. precorrin-8X methylmutase, EC 5.4.1.2, 5.4.99.60
   Cobalt-precorrin 8 <=> Cobyrinate + H+  (cytosol)
   Genes: cbol:CGC65_12880

15. Ferroxidase, Iron Ii:Oxygen Oxidoreductase, EC 1.16.3.1
   4 Fe2+ + O2 + 4 H+ <=> 4 fe3 + 2 H2O  (cytosol)
   Genes: cbol:CGC65_22050

16. (S)-4-Amino-5-oxopentanoate 4,5-aminomutase, EC 5.4.3.8
   L-Glutamate1-semialdehyde <=> 5-Aminolevulinate  (cytosol)
   Genes: csh:Closa_3079

17. 5-Aminolevulinate hydro-lyase(adding 5-aminolevulinate and, EC 4.2.1.24
   2 5-Aminolevulinate => Porphobilinogen + 2 H2O + H+  (cytosol)
   Genes: acac:EYQ97_08995

18. (4-[2-carboxyethyl]-3-[carboxymethyl]pyrrol-2-yl)methyltransferase (hydrolysing), EC 2.5.1.61, 4.3.1.8
   H2O + 4 Porphobilinogen => 4 NH3 + Hydroxymethylbilane  (cytosol)
   Genes: csh:Closa_3081

19. Hydroxymethylbilane hydro-lyase(cyclizing), EC 4.2.1.75
   Hydroxymethylbilane <=> H2O + UroporphyrinogenIII  (cytosol)
   Genes: csh:Closa_3080 or gob:Gobs_3043

20. Uroporphyrinogen Iii Decarboxylase, EC 4.1.1.37
   UroporphyrinogenIII + 4 H+ => 4 CO2 + CoproporphyrinogenIII  (cytosol)
   Genes: cbol:CGC65_20510

21. Coproporphyrinogen-Iii:S-Adenosyl-L-Methionine Oxidoreductase(Decarboxylating), EC 1.3.98.3, 1.3.99.22
   CoproporphyrinogenIII + 2 S-Adenosyl-L-methionine <=> 2 L-Methionine + ProtoporphyrinogenIX + 2 5'-Deoxyadenosine + 2 CO2  (cytosol)
   Genes: csh:Closa_0877 or csr:Cspa_c34350 or bcoh:BC6307_03860

22. Uroporphyrinogen Methyltransferase, EC 2.1.1.107
   2 S-Adenosyl-L-methionine + UroporphyrinogenIII <=> 2 S-Adenosyl-homocysteine + H+ + Precorrin 2  (cytosol)
   Genes: csh:Closa_3080

23. S-adenosyl-L-methionine:precorrin-4 C11 methyltransferase, EC 2.1.1.133
   Precorrin 4 + S-Adenosyl-L-methionine <=> Precorrin 5 + S-Adenosyl-homocysteine + H+  (cytosol)
   Genes: cbol:CGC65_12825 or lacy:A4V08_33955

24. Precorrin-4 C11-Methyltransferase, EC 2.1.1.133
   Cobalt-precorrin 4 + S-Adenosyl-L-methionine <=> Cobalt-precorrin 5 + S-Adenosyl-homocysteine  (cytosol)
   Genes: cbol:CGC65_12825 or lacy:A4V08_33955

25. S-Adenosyl-L-Methionine:Cobalt-Precorrin-5B (C1)-Methyltransferase, EC 2.1.1.195
   Cobalt-precorrin 5B + S-Adenosyl-L-methionine <=> Cobalt-precorrin 6 + S-Adenosyl-homocysteine + H+  (cytosol)
   Genes: lacy:A4V08_33950 or pth:PTH_0951 or fpa:FPR_29210 or fpr:FP2_02770

26. S-Adenosyl-L-methionine:precorrin-4 C20-methyltransferase, EC 2.1.1.130
   Precorrin 2 + S-Adenosyl-L-methionine <=> Precorrin 3A + S-Adenosyl-homocysteine + H+  (cytosol)
   Genes: cbol:CGC65_10040

27. S-adenosyl-L-methionine:cobalt-factor-II C20-methyltransferase, EC 2.1.1.151
   S-Adenosyl-L-methionine + Cobalt-precorrin 2 <=> Cobalt-factor III + S-Adenosyl-homocysteine + H+  (cytosol)
   Genes: cbol:CGC65_10040

28. S-Adenosyl-L-methionine:precorrin-3B C17-methyltransferase, EC 2.1.1.131
   Precorrin 3B + S-Adenosyl-L-methionine <=> Precorrin 4 + S-Adenosyl-homocysteine + 2 H+  (cytosol)
   Genes: fgo:C4N16_00305

29. precorrin-3B C17-methyltransferase, EC 2.1.1.131
   Cobalt-precorrin 3 + S-Adenosyl-L-methionine <=> Cobalt-precorrin 4 + S-Adenosyl-homocysteine + H+  (cytosol)
   Genes: fgo:C4N16_00305

30. S-Adenosyl-L-Methionine:1-Precorrin-6Y C5,15-Methyltransferase (C-12-Decarboxylating), EC 2.1.1.132
   Precorrin 6B + 2 S-Adenosyl-L-methionine <=> Precorrin 8 + CO2 + 2 S-Adenosyl-homocysteine + 2 H+  (cytosol)
   Genes: cbol:CGC65_12835

31. Precorrin 8X 11,12-methylmutase, EC 5.4.1.2, 5.4.99.61
   Precorrin 8 + 3 H+ <=> Hydrogenobyrinate  (cytosol)
   Genes: cbol:CGC65_12880

32. precorrin-6A reductase, EC 1.3.1.54
   NADPH + 2 H+ + Cobalt-precorrin 6 <=> Cobalt-precorrin 6B + NADP  (cytosol)
   Genes: cbol:CGC65_12830

33. Cobalt-Precorrin5A Hydrolase, EC 3.7.1.12
   H2O + Cobalt-precorrin 5 <=> H+ + Acetaldehyde + Cobalt-precorrin 5B  (cytosol)
   Genes: lacy:A4V08_33945

34. S-Adenosyl-L-methionine:uroporphyrin-III C-methyltransferase, EC 1.3.1.76
   NAD + Precorrin 2 <=> NADH + 2 H+ + Sirohydrochlorin  (cytosol)
   Genes: csh:Closa_3082

35. Anaerobic Cobalt Chelatase, EC 4.99.1.3
   Co2+ + Sirohydrochlorin <=> Cobalt-precorrin 2 + 2 H+  (cytosol)
   Genes: lgo:JCM16774_2166 or cbol:CGC65_10005 or kal:KALB_1452

36. Sirohydrochlorin Ferrochelatase, EC 4.99.1.4
   Sirohydrochlorin + Fe2+ <=> Siroheme + 2 H+  (cytosol)
   Genes: csh:Closa_3082

37. CobT, EC 2.4.2.21
   Dimethylbenzimidazole + Nicotinate ribonucleotide <=> H+ + Niacin + alpha-Ribazole 5'-phosphate  (cytosol)
   Genes: cbol:CGC65_12845

38. alpha-ribazole 5-phosphate phosphatase, EC 3.1.3.73
   alpha-Ribazole 5'-phosphate + H2O => alpha-Ribazole + Phosphate  (cytosol)
   Genes: thep:DYI95_010310 or shal:SHALO_1846

39. RXN-10642, EC 4.1.1.37
   UroporphyrinogenI + 4 H+ => CoproporphyrinogenI + 4 CO2  (cytosol)
   Genes: cbol:CGC65_20510

40. Atp-Dependent Ferredoxin:Protochlorophyllide-A 7,8-Oxidoreductase, EC 1.18.-.-, 1.3.7.7
   Protochlorophyllide + H2O + ATP + H+ <=> Chlorophyllide + ADP + Phosphate  (cytosol)
   Genes: bsb:Bresu_3067

41. precorrin-6Y:NADP+ oxidoreductase, EC 1.3.1.54
   Precorrin 6B + NADP <=> Precorrin 6A + NADPH + H+  (cytosol)
   Genes: cbol:CGC65_12830

42. Magnesium-protoporphyrin IX chelatase, EC 6.6.1.1
   Mg + Protoporphyrin + H2O + ATP <=> Mg-protoporphyrin IX + ADP + Phosphate + 3 H+  (cytosol)
   Genes: rrt:4535765_03948 or rhs:A3Q41_03635

43. L-threonine-O-3-phosphate carboxy-lyase, EC 4.1.1.81
   L-Threonine phosphate + H+ => CO2 + (R)-1-Aminopropan-2-yl phosphate  (cytosol)
   Genes: lacy:A4V08_34000

44. Heme O Biosynthesis, EC 2.5.1.-
   Heme + H2O + Farnesyldiphosphate <=> hemeO + PPi + H+  (cytosol)
   Genes: aeq:AEQU_2229

Genes: gfe:Gferi_15890, lacy:A4V08_34245, cso:CLS_37940, drm:Dred_1300, csh:Closa_0877, csr:Cspa_c34350, bcoh:BC6307_03860, cbol:CGC65_12880, cbol:CGC65_22050, cbol:CGC65_12825, lacy:A4V08_33955, thep:DYI95_010310, shal:SHALO_1846, lacy:A4V08_33950, pth:PTH_0951, fpa:FPR_29210, fpr:FP2_02770, lacy:A4V08_33985, cbol:CGC65_12865, adg:Adeg_1704, lacy:A4V08_33990, cbol:CGC65_12850, csh:Closa_3079, cbol:CGC65_12845, acac:EYQ97_08995, lgo:JCM16774_2166, cbol:CGC65_10005, kal:KALB_1452, cbol:CGC65_20510, lacy:A4V08_34005, lacy:A4V08_33945, cbol:CGC65_10040, bsb:Bresu_3067, csh:Closa_3082, fgo:C4N16_00305, csh:Closa_3080, gob:Gobs_3043, cbol:CGC65_12830, rrt:4535765_03948, rhs:A3Q41_03635, csh:Closa_3081, cbol:CGC65_12835, lacy:A4V08_34000, aeq:AEQU_2229, lacy:A4V08_33970, aja:AJAP_07400

Subsystem: Porphyrin and chlorophyll metabolism